Lactobacillus gallinarum strain An119 (Tjmoutinho/Lactobacillus): Geraniol degradation
Organism: Lactobacillus gallinarum
3 reactions and 1 gene.
The model file names no subsystems; reactions are grouped by the subsystem or pathway that their identifiers have in BiGG, VMH, KEGG or MetaCyc, so a group may be only a fragment of its pathway.

1. rxn07875 (rxn07875_c), EC 1.2.1.-, 1.2.1.86
   H2O + NAD + Geranial <=> NADH + 2 H+ + Geranic acid  (cytosol)
   Genes: 52242_._6_._peg_._2131

2. rxn07876 (rxn07876_c), EC 1.2.1.-
   H2O + NAD + (R)-(+)-Citronellal <=> NADH + 2 H+ + Citronellate  (cytosol)
   Genes: 52242_._6_._peg_._2131

3. rxn07885 (rxn07885_c), EC 1.2.1.-
   H2O + NAD + (S)-(-)-Citronellal <=> NADH + 2 H+ + Citronellate  (cytosol)
   Genes: 52242_._6_._peg_._2131